AGORA2 Providencia alcalifaciens PAL 1: CoA synthesis
Organism: Providencia alcalifaciens PAL 1
12 reactions and 9 genes.
Reactions are grouped by the subsystem they have in other AGORA2 strains.

- 3-methyl-2-oxobutanoate + H2O + 5,10-Methylenetetrahydrofolate -> 2-Dehydropantoate + 5,6,7,8-Tetrahydrofolate in the cytoplasm. 3-methyl-2-oxobutanoate hydroxymethyltransferase (EC 2.1.2.11), encoded by HMPREF1566_RS18845.
- 2-Dehydropantoate + H+ + NADPH <-> NADP+ + (R)-Pantoate in the cytoplasm. 2 dehydropantoate 2 reductase (EC 1.1.1.169), encoded by HMPREF1566_RS08320.
- beta-alanine + ATP + (R)-Pantoate -> AMP + H+ + (R)-Pantothenate + Diphosphate in the cytoplasm. pantothenate synthase (EC 6.3.2.1), encoded by HMPREF1566_RS18850.
- ATP + (R)-Pantothenate -> D-4-Phosphopantothenate + ADP + H+ in the cytoplasm. Pantothenate Kinase (EC 2.7.1.33), encoded by HMPREF1566_RS13940.
- D-4-Phosphopantothenate + ATP + L-cysteine -> N-((R)-4-Phosphopantothenoyl)-L-cysteine + AMP + H+ + Diphosphate in the cytoplasm. Phosphopantothenate-Cysteine Ligase (EC 6.3.2.-, 6.3.2.5), encoded by HMPREF1566_RS12385.
- N-((R)-4-Phosphopantothenoyl)-L-cysteine + H+ -> CO2 + Pantetheine 4-phosphate in the cytoplasm. Phosphopantothenoylcysteine Decarboxylase (EC 4.1.1.36), encoded by HMPREF1566_RS12385.
- ATP + H+ + Pantetheine 4-phosphate -> Dephospho-CoA + Diphosphate in the cytoplasm. Phosphopantetheine Adenylyltransferase (Ec 2.7.7.3), encoded by HMPREF1566_RS12325.
- ATP + Dephospho-CoA -> ADP + CoA + H+ in the cytoplasm. Dephospho Coenzyme A Kinase (EC 2.7.1.24), encoded by HMPREF1566_RS15005.
- ATP + pantetheine <-> ADP + H+ + Pantetheine 4-phosphate in the cytoplasm. ATP:Pantothenate 4-Phosphotransferase (EC 2.7.1.33), encoded by HMPREF1566_RS13940.
- D-4-Phosphopantothenate + CTP + L-cysteine -> N-((R)-4-Phosphopantothenoyl)-L-cysteine + CMP + H+ + Diphosphate in the cytoplasm. (R)-4-Phosphopantothenate:L-Cysteine Ligase Ec:6.3.2.5, encoded by HMPREF1566_RS12385.
- apoprotein + CoA -> acyl carrier protein + H+ + adenosine 3,5-bismonophosphate(4-) in the cytoplasm. acyl-carrier protein synthase (EC 2.7.8.7), encoded by HMPREF1566_RS00750.
- acyl carrier protein + H2O -> apoprotein + H+ + Pantetheine 4-phosphate in the cytoplasm. [acyl-carrier-protein] phosphodiesterase (EC 3.1.4.14), encoded by HMPREF1566_RS08190.